Pathway: Glutathione metabolism - Eubacterium siraeum 70/3
KEGG pathway esu00480
Organism: Eubacterium siraeum 70/3 (Prokaryotes > Bacteria > Clostridia > unclassified Oscillospiraceae)
Genes are placed on KEGG's reference pathway by orthology. The organism may not use every step.
Class: Metabolism > Metabolism of other amino acids

Reactions
- NADP+ => NADPH. Isocitrate + NADP+ <=> 2-Oxoglutarate + CO2 + NADPH + H+ (R00267, EC 1.1.1.42). Catalysed by isocitrate dehydrogenase: EUS_15430.
- Putrescine => Spermidine. S-Adenosylmethioninamine + Putrescine <=> 5'-Methylthioadenosine + Spermidine (R01920, EC 2.5.1.16). Catalysed by spermidine synthase: EUS_24560.
- Cadaverine => Aminopropylcadaverine. S-Adenosylmethioninamine + Cadaverine <=> 5'-Methylthioadenosine + Aminopropylcadaverine (R08359, EC 2.5.1.16). Catalysed by spermidine synthase: EUS_24560.
